Valine, leucine and isoleucine biosynthesis in Actinomyces israelii
Subsystem of 1659.4 (emmamglass/PATHGENN), a genome-scale metabolic model of Actinomyces israelii. It holds 16 reactions and 8 genes.
The model file names no subsystems; reactions are grouped by the subsystem or pathway that their identifiers have in BiGG, VMH, KEGG or MetaCyc, so a group may be only a fragment of its pathway.
The model names genes by KEGG entries, such as air:NCTC12972_01132. These are probably homologs, not this organism's own genes.

reaction | equation | compartment | EC | gene rule | PMID
rxn32196_c: (R)-2-Methylmalate Hydro-Lyase | D-Citramalate <=> H2O + Citraconate | cytosol | 4.2.1.35 | air:NCTC12972_01132 or air:NCTC12972_01131 | -
rxn33387_c: 2-methylmaleate hydratase | Citraconate + H2O <=> D-erythro-3-Methylmalate | cytosol | - | air:NCTC12972_01132 or air:NCTC12972_01131 | -
rxn32091_c: (2R,3S)-3-methylmalate:NAD+ oxidoreductase | NAD + D-erythro-3-Methylmalate => NADH + CO2 + 2-Oxobutyrate | cytosol | 1.1.1.85 | air:NCTC12972_00410 | -
rxn27667_c: Acetolactate Synthase | Pyruvate + H+ + 2-Oxobutyrate <=> CO2 + 2-Aceto-2-hydroxybutanoate | cytosol | 2.2.1.6 | air:NCTC12972_00406 or air:NCTC12972_00405 | -
rxn32798_c: (S)-2-Aceto-2-hydroxybutanoate:NADP+ oxidoreductase (isomerizing) | 2-Aceto-2-hydroxybutanoate <=> (R)-3-Hydroxy-3-methyl-2-oxopentanoate | cytosol | 1.1.1.86, 5.4.99.3 | air:NCTC12972_00407 | -
rxn31982_c: (R)-2,3-Dihydroxy-3-methylpentanoate:NADP+ oxidoreductase | NADP + 2,3-Dihydroxy-3-methylvalerate <=> NADPH + H+ + (R)-3-Hydroxy-3-methyl-2-oxopentanoate | cytosol | 1.1.1.86 | air:NCTC12972_00407 | -
rxn33015_c: Isopropylmalate Isomerase | 3-Isopropylmalate <=> H2O + 2-Isopropylmaleate | cytosol | 4.2.1.33 | air:NCTC12972_01132 or air:NCTC12972_01131 | -
rxn27543_c: Isopropylmalate Isomerase | 2-Isopropylmalate <=> 2-Isopropylmaleate + H2O | cytosol | 4.2.1.33 | air:NCTC12972_01132 or air:NCTC12972_01131 | -
rxn30334_c: (S)-2-acetolactate pyruvate-lyase (carboxylating) | 2 Pyruvate + H+ => CO2 + (2S)-2-hydroxy-2-methyl-3-oxobutanoate | cytosol | 2.2.1.6, 4.1.3.18 | air:NCTC12972_00406 or air:NCTC12972_00405 | -
rxn35351_c: (R)-2,3-Dihydroxy-3-methylbutanoate:NADP+ oxidoreductase (isomerizing) | NADPH + H+ + (2S)-2-hydroxy-2-methyl-3-oxobutanoate <=> NADP + (2R)-2,3-dihydroxy-3-methylbutanoate | cytosol | 1.1.1.86 | air:NCTC12972_00407 | -
rxn35527_c: (R)-2,3-Dihydroxy-3-methylbutanoate hydro-lyase | (2R)-2,3-dihydroxy-3-methylbutanoate => 3-Methyl-2-oxobutanoate + H2O | cytosol | 4.2.1.9 | air:NCTC12972_00044 | -
rxn30151_c: 2-Isopropylmalate Synthase | H2O + Acetyl-CoA + 3-Methyl-2-oxobutanoate => CoA + H+ + 2-Isopropylmalate | cytosol | 2.3.3.13, 4.1.3.12 | air:NCTC12972_01013 | -
rxn32500_c: (S)-2-Acetolactate methylmutase | (2S)-2-hydroxy-2-methyl-3-oxobutanoate <=> 2-Oxo-3-hydroxyisovalerate | cytosol | 1.1.1.86, 5.4.99.3 | air:NCTC12972_00407 | -
rxn31783_c: (R)-2,3-Dihydroxy-3-methylbutanoate:NADP+ oxidoreductase | NADP + 2,3-Dihydroxy-isovalerate <=> NADPH + H+ + 2-Oxo-3-hydroxyisovalerate | cytosol | 1.1.1.86 | air:NCTC12972_00407 | -
rxn27818_c: Dihydroxy-Acid Dehydratase | 2,3-Dihydroxy-3-methylvalerate => 3MOP + H2O | cytosol | 4.2.1.9 | air:NCTC12972_00044 | -
rxn37956_c: (2R,3S)-3-isopropylmalate:NAD+ oxidoreductase | NAD + 3-Isopropylmalate <=> 2-isopropyl-3-oxosuccinate + NADH + H+ | cytosol | 1.1.1.85 | air:NCTC12972_00410 | -